Cardiolipin Biosynthesis CL(i-13:0/a-13:0/a-25:0/a-15:0) (SMP0055355, PW056272)

Organism: Homo sapiens
Category: Disease

Summary:
Cardiolipin (CL) is an important component of the inner mitochondrial membrane where it constitutes about 20% of the total lipid composition. It is essential for the optimal function of numerous enzymes that are involved in mitochondrial energy metabolism. (Wikipedia) Cardiolipin biosynthesis occurs mainly in the mitochondria, but there also exists an alternative synthesis route for CDP-diacylglycerol that takes place in the endoplasmic reticulum. This second route may supplement this pathway. All membrane-localized enzymes are coloured dark green in the image. First, dihydroxyacetone phosphate (or glycerone phosphate) from glycolysis is used by the cytosolic enzyme glycerol-3-phosphate dehydrogenase [NAD(+)] to synthesize sn-glycerol 3-phosphate. Second, the mitochondrial outer membrane enzyme glycerol-3-phosphate acyltransferase esterifies an acyl-group to the sn-1 position of sn-glycerol 3-phosphate to form 1-acyl-sn-glycerol 3-phosphate (lysophosphatidic acid or LPA). Third, the enzyme 1-acyl-sn-glycerol-3-phosphate acyltransferase converts LPA into phosphatidic acid (PA or 1,2-diacyl-sn-glycerol 3-phosphate) by esterifying an acyl-group to the sn-2 position of the glycerol backbone. PA is then transferred to the inner mitochondrial membrane to continue cardiolipin synthesis. Fourth, magnesium-dependent phosphatidate cytidylyltransferase catalyzes the conversion of PA into CDP-diacylglycerol. Fifth, CDP-diacylglycerol--glycerol-3-phosphate 3-phosphatidyltransferase synthesizes phosphatidylglycerophosphate (PGP). Sixth, phosphatidylglycerophosphatase and protein-tyrosine phosphatase dephosphorylates PGP to form phosphatidylglycerol (PG). Last, cardiolipin synthase catalyzes the synthesis of cardiolipin by transferring a phosphatidyl group from a second CDP-diacylglycerol to PG. It requires a divalent metal cation cofactor. Newly synthesized cardiolipins undergo remodeling, a process carried out by the enzyme tafazzin. A mutated tafazzin gene disrupts this post-synthetic remodeling and causes Barth syndrome (BTHS), an X-linked human disease (PMID: 16973164). BTHS patients seem to lack acyl specificity and consequently, many potential cardiolipin species can exist (PMID: 16226238).

Proteins:
Phosphatidate cytidylyltransferase 2 (CDS2, O95674); Cardiolipin synthase (CRLS1, Q9UJA2); CDP-diacylglycerol--glycerol-3-phosphate 3-phosphatidyltransferase, mitochondrial (PGS1, Q32NB8); Glycerol-3-phosphate acyltransferase 1, mitochondrial (GPAM, Q9HCL2); Glycerol-3-phosphate dehydrogenase [NAD(+)], cytoplasmic (GPD1, P21695); Phosphatidylglycerophosphatase and protein-tyrosine phosphatase 1 (PTPMT1, Q8WUK0); 1-acyl-sn-glycerol-3-phosphate acyltransferase epsilon (AGPAT5, Q9NUQ2)

Metabolites:
Anteisotridecanoyl-CoA; CDP-DG(a-25:0/a-15:0); CDP-DG(i-13:0/a-13:0); CL(i-13:0/a-13:0/a-25:0/a-15:0); Coenzyme A; Cytidine monophosphate; Cytidine triphosphate; Dihydroxyacetone phosphate; Glycerol 3-phosphate; Hydrogen Ion; Isotridecanoyl-CoA; LPA(i-13:0/0:0); NAD; NADH; PA(i-13:0/a-13:0); PG(i-13:0/a-13:0); PGP(i-13:0/a-13:0); Phosphate; Pyrophosphate; Water

Reactions and transport:
1. NADH + Dihydroxyacetone phosphate + Hydrogen Ion => NAD + Glycerol 3-phosphate; catalysed by Glycerol-3-phosphate dehydrogenase [NAD(+)], cytoplasmic (GPD1)
2. Isotridecanoyl-CoA + Glycerol 3-phosphate => Coenzyme A + LPA(i-13:0/0:0); catalysed by Glycerol-3-phosphate acyltransferase 1, mitochondrial (GPAM)
3. Anteisotridecanoyl-CoA + LPA(i-13:0/0:0) => Coenzyme A + PA(i-13:0/a-13:0); catalysed by 1-acyl-sn-glycerol-3-phosphate acyltransferase epsilon (AGPAT5)
4. Cytidine triphosphate + PA(i-13:0/a-13:0) => CDP-DG(i-13:0/a-13:0) + Pyrophosphate; catalysed by Phosphatidate cytidylyltransferase 2 (CDS2); EC 2.7.7.41
5. CDP-DG(i-13:0/a-13:0) + Glycerol 3-phosphate => Cytidine monophosphate + PGP(i-13:0/a-13:0); catalysed by CDP-diacylglycerol--glycerol-3-phosphate 3-phosphatidyltransferase, mitochondrial (PGS1); EC 2.7.8.5
6. PGP(i-13:0/a-13:0) + Water => PG(i-13:0/a-13:0) + Phosphate; catalysed by Phosphatidylglycerophosphatase and protein-tyrosine phosphatase 1 (PTPMT1)
7. PG(i-13:0/a-13:0) + CDP-DG(a-25:0/a-15:0) => Cytidine monophosphate + CL(i-13:0/a-13:0/a-25:0/a-15:0); catalysed by Cardiolipin synthase (CRLS1)

Linked pathways:
Glycolysis via Dihydroxyacetone phosphate

References:
PMID 16678169, PMID 21173190, PMID 22409430, PMID 18238778, PMID 16460752, PMID 24549054, PMID 7772607, PMID 14702039, PMID 17974005